One subsystem of RA3 (SystemsBioinformatics/pub-data), a genome-scale metabolic model of Pseudomonas putida KT2440: 4 reactions and 2 genes.

1. octanoyl-[acp]:protein N6-octanoyltransferase, EC 2.3.1.181
   Octanoyl-[acp] + Apoprotein <=> Acyl-carrier protein + Protein N6-(octanoyl)lysine  (system)
   Genes: PP_4801

2. lipoyl-[acp]:protein N6-lipoyltransferase, EC 2.3.1.181
   Lipoyl-[acp] + Apoprotein <=> Acyl-carrier protein + Protein N6-(lipoyl)lysine  (system)
   Genes: PP_4801

3. protein N6-(octanoyl)lysine:sulfur sulfurtransferase, EC 2.8.1.8
   2 S-Adenosyl-L-methionine + Protein N6-(octanoyl)lysine + 2 Sulfur donor <=> 2 L-Methionine + 2 5'-Deoxyadenosine + Protein N6-(lipoyl)lysine  (system)
   Genes: PP_4800

4. octanoyl-[acp]:sulfur sulfurtransferase, EC 2.8.1.8
   2 S-Adenosyl-L-methionine + Octanoyl-[acp] + 2 Sulfur donor <=> 2 L-Methionine + 2 5'-Deoxyadenosine + Lipoyl-[acp]  (system)
   Genes: PP_4800

Genes: PP_4801, PP_4800

Subsystem: Lipoic acid metabolism